One subsystem of W291_S157.asm1 (Gibbons-Lab/2023_cdiff_venturelli), a genome-scale metabolic model of an organism or community that the file does not name: 3 reactions and 6 genes.
The model file names no subsystems; reactions are grouped by the subsystem or pathway that their identifiers have in BiGG, VMH, KEGG or MetaCyc, so a group may be only a fragment of its pathway.

reaction | equation | compartment | EC | gene rule | PMID
PHHL2 | Phosphonoacetaldehyde + H2O + H+ + Nicotinamide adenine dinucleotide -> Nicotinamide adenine dinucleotide - reduced + Phosphonoacetate | cytosol | - | W291_S157_k141_114_132 | -
PHHL | H2O + Phosphonoacetate <-> Acetate + 3 H+ + Phosphate | cytosol | - | W291_S157_k141_98_33 | -
PHNO | H2O + Nicotinamide adenine dinucleotide + Phosphonate <-> 3 H+ + Nicotinamide adenine dinucleotide - reduced + Phosphate | cytosol | - | W291_S157_k141_77_123 or W291_S157_k141_77_124 or W291_S157_k141_77_125 or W291_S157_k141_77_126 | -

Subsystem: Phosphonate and phosphate metabolism